Reactions with no subsystem in Saccharomyces cerevisiae S288C (part 68 of 132)
Subsystem of modelSCE_EST (edkerk/pcSecYeastSpecies), a genome-scale metabolic model of Saccharomyces cerevisiae S288C. It holds 21264 reactions and 874 genes.

12788. CL synthase (1-16:1, 2-16:1, 3-16:0, 4-16:1), mitochondrial membrane (r_2554)
   CDP-diacylglycerol (1-16:1, 2-16:1) + phosphatidylglycerol (1-16:0, 2-16:1) -> H+ + CMP + cardiolipin (1-16:1, 2-16:1, 3-16:0, 4-16:1)  (mitochondrial membrane)
   Genes: CRD1

12789. CL synthase (1-18:0, 2-16:1, 3-16:0, 4-16:1), mitochondrial membrane (r_2560)
   CDP-diacylglycerol (1-18:0, 2-16:1) + phosphatidylglycerol (1-16:0, 2-16:1) -> H+ + CMP + cardiolipin (1-18:0, 2-16:1, 3-16:0, 4-16:1)  (mitochondrial membrane)
   Genes: CRD1

12790. CL (1-18:0, 2-16:1, 3-16:0, 4-16:1) phospholipase (1-position), mitochondrial membrane (r_2590)
   H2O + cardiolipin (1-18:0, 2-16:1, 3-16:0, 4-16:1) -> H+ + monolysocardiolipin (2-16:1, 3-16:0, 4-16:1) + stearate  (mitochondrial membrane)
   Genes: CLD1

12791. CL (1-18:0, 2-16:1, 3-16:0, 4-16:1) phospholipase (3-position), mitochondrial membrane (r_2608)
   H2O + cardiolipin (1-18:0, 2-16:1, 3-16:0, 4-16:1) -> H+ + palmitate + monolysocardiolipin (1-18:0, 2-16:1, 4-16:1)  (mitochondrial membrane)
   Genes: CLD1

12792. CL synthase (1-18:1, 2-16:1, 3-16:0, 4-16:1), mitochondrial membrane (r_2566)
   CDP-diacylglycerol (1-18:1, 2-16:1) + phosphatidylglycerol (1-16:0, 2-16:1) -> H+ + CMP + cardiolipin (1-18:1, 2-16:1, 3-16:0, 4-16:1)  (mitochondrial membrane)
   Genes: CRD1

12793. CL synthase (1-16:0, 2-18:1, 3-16:0, 4-16:1), mitochondrial membrane (r_2572)
   CDP-diacylglycerol (1-16:0, 2-18:1) + phosphatidylglycerol (1-16:0, 2-16:1) -> H+ + CMP + cardiolipin (1-16:0, 2-18:1, 3-16:0, 4-16:1)  (mitochondrial membrane)
   Genes: CRD1

12794. CL (1-16:0, 2-18:1, 3-16:0, 4-16:1) phospholipase (1-position), mitochondrial membrane (r_2596)
   H2O + cardiolipin (1-16:0, 2-18:1, 3-16:0, 4-16:1) -> H+ + palmitate + monolysocardiolipin (2-18:1, 3-16:0, 4-16:1)  (mitochondrial membrane)
   Genes: CLD1

12795. CL (1-16:0, 2-18:1, 3-16:0, 4-16:1) phospholipase (3-position), mitochondrial membrane (r_2614)
   H2O + cardiolipin (1-16:0, 2-18:1, 3-16:0, 4-16:1) -> H+ + palmitate + monolysocardiolipin (1-16:0, 2-18:1, 4-16:1)  (mitochondrial membrane)
   Genes: CLD1

12796. CL synthase (1-16:1, 2-18:1, 3-16:0, 4-16:1), mitochondrial membrane (r_2578)
   CDP-diacylglycerol (1-16:1, 2-18:1) + phosphatidylglycerol (1-16:0, 2-16:1) -> H+ + CMP + cardiolipin (1-16:1, 2-18:1, 3-16:0, 4-16:1)  (mitochondrial membrane)
   Genes: CRD1

12797. PG phospholipase C (1-16:0, 2-16:1), mitochondrial membrane (r_3098)
   H2O + phosphatidylglycerol (1-16:0, 2-16:1) -> H+ + glycerol 3-phosphate + diglyceride (1-16:0, 2-16:1)  (mitochondrial membrane)
   Genes: PGC1

12798. phosphatidylglycerolphosphate synthase (1-16:1, 2-16:1), mitochondrial membrane (r_2537)
   CDP-diacylglycerol (1-16:1, 2-16:1) + glycerol 3-phosphate -> H+ + CMP + 3-(3-sn-phosphatidyl)-sn-glycerol 1-phosphate (1-16:1, 2-16:1)  (mitochondrial membrane)
   Genes: PGS1

12799. PGP phosphatase (1-16:1, 2-16:1), mitochondrial membrane (r_2543)
   3-(3-sn-phosphatidyl)-sn-glycerol 1-phosphate (1-16:1, 2-16:1) + H2O -> phosphate + phosphatidylglycerol (1-16:1, 2-16:1)  (mitochondrial membrane)
   Genes: GEP4

12800. CL synthase (1-16:0, 2-16:1, 3-16:1, 4-16:1), mitochondrial membrane (r_2549)
   CDP-diacylglycerol (1-16:0, 2-16:1) + phosphatidylglycerol (1-16:1, 2-16:1) -> H+ + CMP + cardiolipin (1-16:0, 2-16:1, 3-16:1, 4-16:1)  (mitochondrial membrane)
   Genes: CRD1

12801. CL synthase (1-16:1, 2-16:1, 3-16:1, 4-16:1), mitochondrial membrane (r_2555)
   CDP-diacylglycerol (1-16:1, 2-16:1) + phosphatidylglycerol (1-16:1, 2-16:1) -> H+ + CMP + cardiolipin (1-16:1, 2-16:1, 3-16:1, 4-16:1)  (mitochondrial membrane)
   Genes: CRD1

12802. CL synthase (1-18:0, 2-16:1, 3-16:1, 4-16:1), mitochondrial membrane (r_2561)
   CDP-diacylglycerol (1-18:0, 2-16:1) + phosphatidylglycerol (1-16:1, 2-16:1) -> H+ + CMP + cardiolipin (1-18:0, 2-16:1, 3-16:1, 4-16:1)  (mitochondrial membrane)
   Genes: CRD1

12803. CL synthase (1-18:1, 2-16:1, 3-16:1, 4-16:1), mitochondrial membrane (r_2567)
   CDP-diacylglycerol (1-18:1, 2-16:1) + phosphatidylglycerol (1-16:1, 2-16:1) -> H+ + CMP + cardiolipin (1-18:1, 2-16:1, 3-16:1, 4-16:1)  (mitochondrial membrane)
   Genes: CRD1

12804. CL synthase (1-16:0, 2-18:1, 3-16:1, 4-16:1), mitochondrial membrane (r_2573)
   CDP-diacylglycerol (1-16:0, 2-18:1) + phosphatidylglycerol (1-16:1, 2-16:1) -> H+ + CMP + cardiolipin (1-16:0, 2-18:1, 3-16:1, 4-16:1)  (mitochondrial membrane)
   Genes: CRD1

12805. CL synthase (1-16:1, 2-18:1, 3-16:1, 4-16:1), mitochondrial membrane (r_2579)
   CDP-diacylglycerol (1-16:1, 2-18:1) + phosphatidylglycerol (1-16:1, 2-16:1) -> H+ + CMP + cardiolipin (1-16:1, 2-18:1, 3-16:1, 4-16:1)  (mitochondrial membrane)
   Genes: CRD1

12806. PG phospholipase C (1-16:1, 2-16:1), mitochondrial membrane (r_3099)
   H2O + phosphatidylglycerol (1-16:1, 2-16:1) -> H+ + glycerol 3-phosphate + diglyceride (1-16:1, 2-16:1)  (mitochondrial membrane)
   Genes: PGC1

12807. phosphatidylglycerolphosphate synthase (1-18:0, 2-16:1), mitochondrial membrane (r_2538)
   CDP-diacylglycerol (1-18:0, 2-16:1) + glycerol 3-phosphate -> H+ + CMP + 3-(3-sn-phosphatidyl)-sn-glycerol 1-phosphate (1-18:0, 2-16:1)  (mitochondrial membrane)
   Genes: PGS1

12808. PGP phosphatase (1-18:0, 2-16:1), mitochondrial membrane (r_2544)
   3-(3-sn-phosphatidyl)-sn-glycerol 1-phosphate (1-18:0, 2-16:1) + H2O -> phosphate + phosphatidylglycerol (1-18:0, 2-16:1)  (mitochondrial membrane)
   Genes: GEP4

12809. CL synthase (1-16:0, 2-16:1, 3-18:0, 4-16:1), mitochondrial membrane (r_2550)
   CDP-diacylglycerol (1-16:0, 2-16:1) + phosphatidylglycerol (1-18:0, 2-16:1) -> H+ + CMP + cardiolipin (1-16:0, 2-16:1, 3-18:0, 4-16:1)  (mitochondrial membrane)
   Genes: CRD1

12810. CL (1-16:0, 2-16:1, 3-18:0, 4-16:1) phospholipase (1-position), mitochondrial membrane (r_2586)
   H2O + cardiolipin (1-16:0, 2-16:1, 3-18:0, 4-16:1) -> H+ + palmitate + monolysocardiolipin (2-16:1, 3-18:0, 4-16:1)  (mitochondrial membrane)
   Genes: CLD1

12811. CL (1-16:0, 2-16:1, 3-18:0, 4-16:1) phospholipase (3-position), mitochondrial membrane (r_2603)
   H2O + cardiolipin (1-16:0, 2-16:1, 3-18:0, 4-16:1) -> H+ + stearate + monolysocardiolipin (1-16:0, 2-16:1, 4-16:1)  (mitochondrial membrane)
   Genes: CLD1

12812. CL synthase (1-16:1, 2-16:1, 3-18:0, 4-16:1), mitochondrial membrane (r_2556)
   CDP-diacylglycerol (1-16:1, 2-16:1) + phosphatidylglycerol (1-18:0, 2-16:1) -> H+ + CMP + cardiolipin (1-16:1, 2-16:1, 3-18:0, 4-16:1)  (mitochondrial membrane)
   Genes: CRD1

12813. CL synthase (1-18:0, 2-16:1, 3-18:0, 4-16:1), mitochondrial membrane (r_2562)
   CDP-diacylglycerol (1-18:0, 2-16:1) + phosphatidylglycerol (1-18:0, 2-16:1) -> H+ + CMP + cardiolipin (1-18:0, 2-16:1, 3-18:0, 4-16:1)  (mitochondrial membrane)
   Genes: CRD1

12814. CL (1-18:0, 2-16:1, 3-18:0, 4-16:1) phospholipase (1-position), mitochondrial membrane (r_2592)
   H2O + cardiolipin (1-18:0, 2-16:1, 3-18:0, 4-16:1) -> H+ + monolysocardiolipin (2-16:1, 3-18:0, 4-16:1) + stearate  (mitochondrial membrane)
   Genes: CLD1

12815. CL (1-18:0, 2-16:1, 3-18:0, 4-16:1) phospholipase (3-position), mitochondrial membrane (r_2609)
   H2O + cardiolipin (1-18:0, 2-16:1, 3-18:0, 4-16:1) -> H+ + stearate + monolysocardiolipin (1-18:0, 2-16:1, 4-16:1)  (mitochondrial membrane)
   Genes: CLD1

12816. CL synthase (1-18:1, 2-16:1, 3-18:0, 4-16:1), mitochondrial membrane (r_2568)
   CDP-diacylglycerol (1-18:1, 2-16:1) + phosphatidylglycerol (1-18:0, 2-16:1) -> H+ + CMP + cardiolipin (1-18:1, 2-16:1, 3-18:0, 4-16:1)  (mitochondrial membrane)
   Genes: CRD1

12817. CL synthase (1-16:0, 2-18:1, 3-18:0, 4-16:1), mitochondrial membrane (r_2574)
   CDP-diacylglycerol (1-16:0, 2-18:1) + phosphatidylglycerol (1-18:0, 2-16:1) -> H+ + CMP + cardiolipin (1-16:0, 2-18:1, 3-18:0, 4-16:1)  (mitochondrial membrane)
   Genes: CRD1

12818. CL (1-16:0, 2-18:1, 3-18:0, 4-16:1) phospholipase (1-position), mitochondrial membrane (r_2598)
   H2O + cardiolipin (1-16:0, 2-18:1, 3-18:0, 4-16:1) -> H+ + palmitate + monolysocardiolipin (2-18:1, 3-18:0, 4-16:1)  (mitochondrial membrane)
   Genes: CLD1

12819. CL (1-16:0, 2-18:1, 3-18:0, 4-16:1) phospholipase (3-position), mitochondrial membrane (r_2615)
   H2O + cardiolipin (1-16:0, 2-18:1, 3-18:0, 4-16:1) -> H+ + stearate + monolysocardiolipin (1-16:0, 2-18:1, 4-16:1)  (mitochondrial membrane)
   Genes: CLD1

12820. CL synthase (1-16:1, 2-18:1, 3-18:0, 4-16:1), mitochondrial membrane (r_2580)
   CDP-diacylglycerol (1-16:1, 2-18:1) + phosphatidylglycerol (1-18:0, 2-16:1) -> H+ + CMP + cardiolipin (1-16:1, 2-18:1, 3-18:0, 4-16:1)  (mitochondrial membrane)
   Genes: CRD1

12821. PG phospholipase C (1-18:0, 2-16:1), mitochondrial membrane (r_3100)
   H2O + phosphatidylglycerol (1-18:0, 2-16:1) -> H+ + glycerol 3-phosphate + diglyceride (1-18:0, 2-16:1)  (mitochondrial membrane)
   Genes: PGC1

12822. phosphatidylglycerolphosphate synthase (1-18:1, 2-16:1), mitochondrial membrane (r_2539)
   CDP-diacylglycerol (1-18:1, 2-16:1) + glycerol 3-phosphate -> H+ + CMP + 3-(3-sn-phosphatidyl)-sn-glycerol 1-phosphate (1-18:1, 2-16:1)  (mitochondrial membrane)
   Genes: PGS1

12823. PGP phosphatase (1-18:1, 2-16:1), mitochondrial membrane (r_2545)
   3-(3-sn-phosphatidyl)-sn-glycerol 1-phosphate (1-18:1, 2-16:1) + H2O -> phosphate + phosphatidylglycerol (1-18:1, 2-16:1)  (mitochondrial membrane)
   Genes: GEP4

12824. CL synthase (1-16:0, 2-16:1, 3-18:1, 4-16:1), mitochondrial membrane (r_2551)
   CDP-diacylglycerol (1-16:0, 2-16:1) + phosphatidylglycerol (1-18:1, 2-16:1) -> H+ + CMP + cardiolipin (1-16:0, 2-16:1, 3-18:1, 4-16:1)  (mitochondrial membrane)
   Genes: CRD1

12825. CL synthase (1-16:1, 2-16:1, 3-18:1, 4-16:1), mitochondrial membrane (r_2557)
   CDP-diacylglycerol (1-16:1, 2-16:1) + phosphatidylglycerol (1-18:1, 2-16:1) -> H+ + CMP + cardiolipin (1-16:1, 2-16:1, 3-18:1, 4-16:1)  (mitochondrial membrane)
   Genes: CRD1

12826. CL synthase (1-18:0, 2-16:1, 3-18:1, 4-16:1), mitochondrial membrane (r_2563)
   CDP-diacylglycerol (1-18:0, 2-16:1) + phosphatidylglycerol (1-18:1, 2-16:1) -> H+ + CMP + cardiolipin (1-18:0, 2-16:1, 3-18:1, 4-16:1)  (mitochondrial membrane)
   Genes: CRD1

12827. CL synthase (1-18:1, 2-16:1, 3-18:1, 4-16:1), mitochondrial membrane (r_2569)
   CDP-diacylglycerol (1-18:1, 2-16:1) + phosphatidylglycerol (1-18:1, 2-16:1) -> H+ + CMP + cardiolipin (1-18:1, 2-16:1, 3-18:1, 4-16:1)  (mitochondrial membrane)
   Genes: CRD1

12828. CL synthase (1-16:0, 2-18:1, 3-18:1, 4-16:1), mitochondrial membrane (r_2575)
   CDP-diacylglycerol (1-16:0, 2-18:1) + phosphatidylglycerol (1-18:1, 2-16:1) -> H+ + CMP + cardiolipin (1-16:0, 2-18:1, 3-18:1, 4-16:1)  (mitochondrial membrane)
   Genes: CRD1

12829. CL synthase (1-16:1, 2-18:1, 3-18:1, 4-16:1), mitochondrial membrane (r_2581)
   CDP-diacylglycerol (1-16:1, 2-18:1) + phosphatidylglycerol (1-18:1, 2-16:1) -> H+ + CMP + cardiolipin (1-16:1, 2-18:1, 3-18:1, 4-16:1)  (mitochondrial membrane)
   Genes: CRD1

12830. PG phospholipase C (1-18:1, 2-16:1), mitochondrial membrane (r_3101)
   H2O + phosphatidylglycerol (1-18:1, 2-16:1) -> H+ + glycerol 3-phosphate + diglyceride (1-18:1, 2-16:1)  (mitochondrial membrane)
   Genes: PGC1

12831. phosphatidylglycerolphosphate synthase (1-16:0, 2-18:1), mitochondrial membrane (r_2540)
   CDP-diacylglycerol (1-16:0, 2-18:1) + glycerol 3-phosphate -> H+ + CMP + 3-(3-sn-phosphatidyl)-sn-glycerol 1-phosphate (1-16:0, 2-18:1)  (mitochondrial membrane)
   Genes: PGS1

12832. PGP phosphatase (1-16:0, 2-18:1), mitochondrial membrane (r_2546)
   3-(3-sn-phosphatidyl)-sn-glycerol 1-phosphate (1-16:0, 2-18:1) + H2O -> phosphate + phosphatidylglycerol (1-16:0, 2-18:1)  (mitochondrial membrane)
   Genes: GEP4

12833. CL synthase (1-16:0, 2-16:1, 3-16:0, 4-18:1), mitochondrial membrane (r_2552)
   CDP-diacylglycerol (1-16:0, 2-16:1) + phosphatidylglycerol (1-16:0, 2-18:1) -> H+ + CMP + cardiolipin (1-16:0, 2-16:1, 3-16:0, 4-18:1)  (mitochondrial membrane)
   Genes: CRD1

12834. CL (1-16:0, 2-16:1, 3-16:0, 4-18:1) phospholipase (1-position), mitochondrial membrane (r_2588)
   H2O + cardiolipin (1-16:0, 2-16:1, 3-16:0, 4-18:1) -> H+ + palmitate + monolysocardiolipin (2-16:1, 3-16:0, 4-18:1)  (mitochondrial membrane)
   Genes: CLD1

12835. CL (1-16:0, 2-16:1, 3-16:0, 4-18:1) phospholipase (3-position), mitochondrial membrane (r_2604)
   H2O + cardiolipin (1-16:0, 2-16:1, 3-16:0, 4-18:1) -> H+ + palmitate + monolysocardiolipin (1-16:0, 2-16:1, 4-18:1)  (mitochondrial membrane)
   Genes: CLD1

12836. CL synthase (1-16:1, 2-16:1, 3-16:0, 4-18:1), mitochondrial membrane (r_2558)
   CDP-diacylglycerol (1-16:1, 2-16:1) + phosphatidylglycerol (1-16:0, 2-18:1) -> H+ + CMP + cardiolipin (1-16:1, 2-16:1, 3-16:0, 4-18:1)  (mitochondrial membrane)
   Genes: CRD1

12837. CL synthase (1-18:0, 2-16:1, 3-16:0, 4-18:1), mitochondrial membrane (r_2564)
   CDP-diacylglycerol (1-18:0, 2-16:1) + phosphatidylglycerol (1-16:0, 2-18:1) -> H+ + CMP + cardiolipin (1-18:0, 2-16:1, 3-16:0, 4-18:1)  (mitochondrial membrane)
   Genes: CRD1

12838. CL (1-18:0, 2-16:1, 3-16:0, 4-18:1) phospholipase (1-position), mitochondrial membrane (r_2594)
   H2O + cardiolipin (1-18:0, 2-16:1, 3-16:0, 4-18:1) -> H+ + monolysocardiolipin (2-16:1, 3-16:0, 4-18:1) + stearate  (mitochondrial membrane)
   Genes: CLD1

12839. CL (1-18:0, 2-16:1, 3-16:0, 4-18:1) phospholipase (3-position), mitochondrial membrane (r_2610)
   H2O + cardiolipin (1-18:0, 2-16:1, 3-16:0, 4-18:1) -> H+ + palmitate + monolysocardiolipin (1-18:0, 2-16:1, 4-18:1)  (mitochondrial membrane)
   Genes: CLD1

12840. CL synthase (1-18:1, 2-16:1, 3-16:0, 4-18:1), mitochondrial membrane (r_2570)
   CDP-diacylglycerol (1-18:1, 2-16:1) + phosphatidylglycerol (1-16:0, 2-18:1) -> H+ + CMP + cardiolipin (1-18:1, 2-16:1, 3-16:0, 4-18:1)  (mitochondrial membrane)
   Genes: CRD1

12841. CL synthase (1-16:0, 2-18:1, 3-16:0, 4-18:1), mitochondrial membrane (r_2576)
   CDP-diacylglycerol (1-16:0, 2-18:1) + phosphatidylglycerol (1-16:0, 2-18:1) -> H+ + CMP + cardiolipin (1-16:0, 2-18:1, 3-16:0, 4-18:1)  (mitochondrial membrane)
   Genes: CRD1

12842. CL (1-16:0, 2-18:1, 3-16:0, 4-18:1) phospholipase (1-position), mitochondrial membrane (r_2600)
   H2O + cardiolipin (1-16:0, 2-18:1, 3-16:0, 4-18:1) -> H+ + palmitate + monolysocardiolipin (2-18:1, 3-16:0, 4-18:1)  (mitochondrial membrane)
   Genes: CLD1

12843. CL (1-16:0, 2-18:1, 3-16:0, 4-18:1) phospholipase (3-position), mitochondrial membrane (r_2616)
   H2O + cardiolipin (1-16:0, 2-18:1, 3-16:0, 4-18:1) -> H+ + palmitate + monolysocardiolipin (1-16:0, 2-18:1, 4-18:1)  (mitochondrial membrane)
   Genes: CLD1

12844. CL synthase (1-16:1, 2-18:1, 3-16:0, 4-18:1), mitochondrial membrane (r_2582)
   CDP-diacylglycerol (1-16:1, 2-18:1) + phosphatidylglycerol (1-16:0, 2-18:1) -> H+ + CMP + cardiolipin (1-16:1, 2-18:1, 3-16:0, 4-18:1)  (mitochondrial membrane)
   Genes: CRD1

12845. PG phospholipase C (1-16:0, 2-18:1), mitochondrial membrane (r_3102)
   H2O + phosphatidylglycerol (1-16:0, 2-18:1) -> H+ + glycerol 3-phosphate + diglyceride (1-16:0, 2-18:1)  (mitochondrial membrane)
   Genes: PGC1

12846. DGPP phosphatase (1-16:0, 2-16:1), vacuolar membrane (r_3224)
   H2O + 1,2-diacylglycerol 3-diphosphate (1-16:0, 2-16:1) -> phosphatidate (1-16:0, 2-16:1) + phosphate + H+  (vacuolar membrane)
   Genes: DPP1

12847. PA kinase (1-16:0, 2-16:1), vacuolar membrane (r_3340)
   phosphatidate (1-16:0, 2-16:1) + ATP <-> ADP + 1,2-diacylglycerol 3-diphosphate (1-16:0, 2-16:1)  (vacuolar membrane)

12848. DGPP phosphatase (1-16:1, 2-16:1), vacuolar membrane (r_3225)
   H2O + 1,2-diacylglycerol 3-diphosphate (1-16:1, 2-16:1) -> phosphate + phosphatidate (1-16:1, 2-16:1) + H+  (vacuolar membrane)
   Genes: DPP1

12849. PA kinase (1-16:1, 2-16:1), vacuolar membrane (r_3341)
   phosphatidate (1-16:1, 2-16:1) + ATP <-> ADP + 1,2-diacylglycerol 3-diphosphate (1-16:1, 2-16:1)  (vacuolar membrane)

12850. DGPP phosphatase (1-18:0, 2-16:1), vacuolar membrane (r_3226)
   H2O + 1,2-diacylglycerol 3-diphosphate (1-18:0, 2-16:1) -> phosphate + phosphatidate (1-18:0, 2-16:1) + H+  (vacuolar membrane)
   Genes: DPP1

12851. PA kinase (1-18:0, 2-16:1), vacuolar membrane (r_3342)
   phosphatidate (1-18:0, 2-16:1) + ATP <-> ADP + 1,2-diacylglycerol 3-diphosphate (1-18:0, 2-16:1)  (vacuolar membrane)

12852. DGPP phosphatase (1-18:1, 2-16:1), vacuolar membrane (r_3227)
   H2O + 1,2-diacylglycerol 3-diphosphate (1-18:1, 2-16:1) -> phosphate + phosphatidate (1-18:1, 2-16:1) + H+  (vacuolar membrane)
   Genes: DPP1

12853. PA kinase (1-18:1, 2-16:1), vacuolar membrane (r_3343)
   phosphatidate (1-18:1, 2-16:1) + ATP <-> ADP + 1,2-diacylglycerol 3-diphosphate (1-18:1, 2-16:1)  (vacuolar membrane)

12854. DGPP phosphatase (1-16:0, 2-18:1), vacuolar membrane (r_3228)
   H2O + 1,2-diacylglycerol 3-diphosphate (1-16:0, 2-18:1) -> phosphate + phosphatidate (1-16:0, 2-18:1) + H+  (vacuolar membrane)
   Genes: DPP1

12855. PA kinase (1-16:0, 2-18:1), vacuolar membrane (r_3344)
   phosphatidate (1-16:0, 2-18:1) + ATP <-> ADP + 1,2-diacylglycerol 3-diphosphate (1-16:0, 2-18:1)  (vacuolar membrane)

12856. DGPP phosphatase (1-16:1, 2-18:1), vacuolar membrane (r_3229)
   H2O + 1,2-diacylglycerol 3-diphosphate (1-16:1, 2-18:1) -> phosphate + phosphatidate (1-16:1, 2-18:1) + H+  (vacuolar membrane)
   Genes: DPP1

12857. PA kinase (1-16:1, 2-18:1), vacuolar membrane (r_3345)
   phosphatidate (1-16:1, 2-18:1) + ATP <-> ADP + 1,2-diacylglycerol 3-diphosphate (1-16:1, 2-18:1)  (vacuolar membrane)

12858. DGPP phosphatase (1-18:0, 2-18:1), vacuolar membrane (r_3230)
   H2O + 1,2-diacylglycerol 3-diphosphate (1-18:0, 2-18:1) -> phosphate + phosphatidate (1-18:0, 2-18:1) + H+  (vacuolar membrane)
   Genes: DPP1

12859. PA kinase (1-18:0, 2-18:1), vacuolar membrane (r_3346)
   phosphatidate (1-18:0, 2-18:1) + ATP <-> ADP + 1,2-diacylglycerol 3-diphosphate (1-18:0, 2-18:1)  (vacuolar membrane)

12860. DGPP phosphatase (1-18:1, 2-18:1), vacuolar membrane (r_3231)
   H2O + 1,2-diacylglycerol 3-diphosphate (1-18:1, 2-18:1) -> phosphate + phosphatidate (1-18:1, 2-18:1) + H+  (vacuolar membrane)
   Genes: DPP1

12861. PA kinase (1-18:1, 2-18:1), vacuolar membrane (r_3347)
   phosphatidate (1-18:1, 2-18:1) + ATP <-> ADP + 1,2-diacylglycerol 3-diphosphate (1-18:1, 2-18:1)  (vacuolar membrane)

12862. DGPP phosphatase (1-16:0, 2-16:1), Golgi membrane (r_3232)
   H2O + 1,2-diacylglycerol 3-diphosphate (1-16:0, 2-16:1) -> phosphatidate (1-16:0, 2-16:1) + phosphate + H+  (Golgi membrane)
   Genes: LPP1

12863. PA kinase (1-16:0, 2-16:1), Golgi membrane (r_3332)
   phosphatidate (1-16:0, 2-16:1) + ATP <-> ADP + 1,2-diacylglycerol 3-diphosphate (1-16:0, 2-16:1)  (Golgi membrane)

12864. DGPP phosphatase (1-16:1, 2-16:1), Golgi membrane (r_3233)
   H2O + 1,2-diacylglycerol 3-diphosphate (1-16:1, 2-16:1) -> phosphate + phosphatidate (1-16:1, 2-16:1) + H+  (Golgi membrane)
   Genes: LPP1

12865. PA kinase (1-16:1, 2-16:1), Golgi membrane (r_3333)
   phosphatidate (1-16:1, 2-16:1) + ATP <-> ADP + 1,2-diacylglycerol 3-diphosphate (1-16:1, 2-16:1)  (Golgi membrane)

12866. DGPP phosphatase (1-18:0, 2-16:1), Golgi membrane (r_3234)
   H2O + 1,2-diacylglycerol 3-diphosphate (1-18:0, 2-16:1) -> phosphate + phosphatidate (1-18:0, 2-16:1) + H+  (Golgi membrane)
   Genes: LPP1

12867. PA kinase (1-18:0, 2-16:1), Golgi membrane (r_3334)
   phosphatidate (1-18:0, 2-16:1) + ATP <-> ADP + 1,2-diacylglycerol 3-diphosphate (1-18:0, 2-16:1)  (Golgi membrane)

12868. DGPP phosphatase (1-18:1, 2-16:1), Golgi membrane (r_3235)
   H2O + 1,2-diacylglycerol 3-diphosphate (1-18:1, 2-16:1) -> phosphate + phosphatidate (1-18:1, 2-16:1) + H+  (Golgi membrane)
   Genes: LPP1

12869. PA kinase (1-18:1, 2-16:1), Golgi membrane (r_3335)
   phosphatidate (1-18:1, 2-16:1) + ATP <-> ADP + 1,2-diacylglycerol 3-diphosphate (1-18:1, 2-16:1)  (Golgi membrane)

12870. DGPP phosphatase (1-16:0, 2-18:1), Golgi membrane (r_3236)
   H2O + 1,2-diacylglycerol 3-diphosphate (1-16:0, 2-18:1) -> phosphate + phosphatidate (1-16:0, 2-18:1) + H+  (Golgi membrane)
   Genes: LPP1

12871. PA kinase (1-16:0, 2-18:1), Golgi membrane (r_3336)
   phosphatidate (1-16:0, 2-18:1) + ATP <-> ADP + 1,2-diacylglycerol 3-diphosphate (1-16:0, 2-18:1)  (Golgi membrane)

12872. DGPP phosphatase (1-16:1, 2-18:1), Golgi membrane (r_3237)
   H2O + 1,2-diacylglycerol 3-diphosphate (1-16:1, 2-18:1) -> phosphate + phosphatidate (1-16:1, 2-18:1) + H+  (Golgi membrane)
   Genes: LPP1

12873. PA kinase (1-16:1, 2-18:1), Golgi membrane (r_3337)
   phosphatidate (1-16:1, 2-18:1) + ATP <-> ADP + 1,2-diacylglycerol 3-diphosphate (1-16:1, 2-18:1)  (Golgi membrane)

12874. DGPP phosphatase (1-18:0, 2-18:1), Golgi membrane (r_3238)
   H2O + 1,2-diacylglycerol 3-diphosphate (1-18:0, 2-18:1) -> phosphate + phosphatidate (1-18:0, 2-18:1) + H+  (Golgi membrane)
   Genes: LPP1

12875. PA kinase (1-18:0, 2-18:1), Golgi membrane (r_3338)
   phosphatidate (1-18:0, 2-18:1) + ATP <-> ADP + 1,2-diacylglycerol 3-diphosphate (1-18:0, 2-18:1)  (Golgi membrane)

12876. DGPP phosphatase (1-18:1, 2-18:1), Golgi membrane (r_3239)
   H2O + 1,2-diacylglycerol 3-diphosphate (1-18:1, 2-18:1) -> phosphate + phosphatidate (1-18:1, 2-18:1) + H+  (Golgi membrane)
   Genes: LPP1

12877. PA kinase (1-18:1, 2-18:1), Golgi membrane (r_3339)
   phosphatidate (1-18:1, 2-18:1) + ATP <-> ADP + 1,2-diacylglycerol 3-diphosphate (1-18:1, 2-18:1)  (Golgi membrane)

12878. oxalate:CoA ligase (AMP-forming) (r_4164_fwd)
   CoA + ATP + Oxalate -> AMP + diphosphate + Oxalyl-CoA  (peroxisome)
   Genes: PCS60

12879. oxalate:CoA ligase (AMP-forming) (r_4164_rvs)
   AMP + diphosphate + Oxalyl-CoA -> CoA + ATP + Oxalate  (peroxisome)
   Genes: PCS60

12880. Putative aryl-alcohol dehydrogenase AAD3 (EC 1.1.1.-) (r_4175_1_fwd)
   NAD + 3-chlorobenzyl alcohol -> H+ + NADH + 3-chlorobenzaldehyde  (cytoplasm)
   Genes: AAD3

12881. Putative aryl-alcohol dehydrogenase AAD3 (EC 1.1.1.-) (r_4175_1_rvs)
   H+ + NADH + 3-chlorobenzaldehyde -> NAD + 3-chlorobenzyl alcohol  (cytoplasm)
   Genes: AAD3

12882. Putative aryl-alcohol dehydrogenase AAD3 (EC 1.1.1.-) (r_4175_2_fwd)
   NAD + 3-chlorobenzyl alcohol -> H+ + NADH + 3-chlorobenzaldehyde  (cytoplasm)
   Genes: AAD4

12883. Putative aryl-alcohol dehydrogenase AAD3 (EC 1.1.1.-) (r_4175_2_rvs)
   H+ + NADH + 3-chlorobenzaldehyde -> NAD + 3-chlorobenzyl alcohol  (cytoplasm)
   Genes: AAD4

12884. Putative aryl-alcohol dehydrogenase AAD3 (EC 1.1.1.-) (r_4175_3_fwd)
   NAD + 3-chlorobenzyl alcohol -> H+ + NADH + 3-chlorobenzaldehyde  (cytoplasm)
   Genes: AAD10

12885. Putative aryl-alcohol dehydrogenase AAD3 (EC 1.1.1.-) (r_4175_3_rvs)
   H+ + NADH + 3-chlorobenzaldehyde -> NAD + 3-chlorobenzyl alcohol  (cytoplasm)
   Genes: AAD10

12886. Putative aryl-alcohol dehydrogenase AAD3 (EC 1.1.1.-) (r_4175_4_fwd)
   NAD + 3-chlorobenzyl alcohol -> H+ + NADH + 3-chlorobenzaldehyde  (cytoplasm)
   Genes: AAD14

12887. Putative aryl-alcohol dehydrogenase AAD3 (EC 1.1.1.-) (r_4175_4_rvs)
   H+ + NADH + 3-chlorobenzaldehyde -> NAD + 3-chlorobenzyl alcohol  (cytoplasm)
   Genes: AAD14

12888. Putative aryl-alcohol dehydrogenase AAD3 (EC 1.1.1.-) (r_4175_5_fwd)
   NAD + 3-chlorobenzyl alcohol -> H+ + NADH + 3-chlorobenzaldehyde  (cytoplasm)
   Genes: AAD15

12889. Putative aryl-alcohol dehydrogenase AAD3 (EC 1.1.1.-) (r_4175_5_rvs)
   H+ + NADH + 3-chlorobenzaldehyde -> NAD + 3-chlorobenzyl alcohol  (cytoplasm)
   Genes: AAD15

12890. Putative aryl-alcohol dehydrogenase AAD3 (EC 1.1.1.-) (r_4175_6_fwd)
   NAD + 3-chlorobenzyl alcohol -> H+ + NADH + 3-chlorobenzaldehyde  (cytoplasm)
   Genes: YPL088W

12891. Putative aryl-alcohol dehydrogenase AAD3 (EC 1.1.1.-) (r_4175_6_rvs)
   H+ + NADH + 3-chlorobenzaldehyde -> NAD + 3-chlorobenzyl alcohol  (cytoplasm)
   Genes: YPL088W

12892. Putative aryl-alcohol dehydrogenase AAD3 (EC 1.1.1.-) (r_4176_1_fwd)
   NAD + 3-hydroxybenzyl alcohol -> H+ + NADH + 3-hydroxybenzaldehyde  (cytoplasm)
   Genes: AAD3

12893. Putative aryl-alcohol dehydrogenase AAD3 (EC 1.1.1.-) (r_4176_1_rvs)
   H+ + NADH + 3-hydroxybenzaldehyde -> NAD + 3-hydroxybenzyl alcohol  (cytoplasm)
   Genes: AAD3

12894. Putative aryl-alcohol dehydrogenase AAD3 (EC 1.1.1.-) (r_4176_2_fwd)
   NAD + 3-hydroxybenzyl alcohol -> H+ + NADH + 3-hydroxybenzaldehyde  (cytoplasm)
   Genes: AAD4

12895. Putative aryl-alcohol dehydrogenase AAD3 (EC 1.1.1.-) (r_4176_2_rvs)
   H+ + NADH + 3-hydroxybenzaldehyde -> NAD + 3-hydroxybenzyl alcohol  (cytoplasm)
   Genes: AAD4

12896. Putative aryl-alcohol dehydrogenase AAD3 (EC 1.1.1.-) (r_4176_3_fwd)
   NAD + 3-hydroxybenzyl alcohol -> H+ + NADH + 3-hydroxybenzaldehyde  (cytoplasm)
   Genes: AAD10

12897. Putative aryl-alcohol dehydrogenase AAD3 (EC 1.1.1.-) (r_4176_3_rvs)
   H+ + NADH + 3-hydroxybenzaldehyde -> NAD + 3-hydroxybenzyl alcohol  (cytoplasm)
   Genes: AAD10

12898. Putative aryl-alcohol dehydrogenase AAD3 (EC 1.1.1.-) (r_4176_4_fwd)
   NAD + 3-hydroxybenzyl alcohol -> H+ + NADH + 3-hydroxybenzaldehyde  (cytoplasm)
   Genes: AAD14

12899. Putative aryl-alcohol dehydrogenase AAD3 (EC 1.1.1.-) (r_4176_4_rvs)
   H+ + NADH + 3-hydroxybenzaldehyde -> NAD + 3-hydroxybenzyl alcohol  (cytoplasm)
   Genes: AAD14

12900. Putative aryl-alcohol dehydrogenase AAD3 (EC 1.1.1.-) (r_4176_5_fwd)
   NAD + 3-hydroxybenzyl alcohol -> H+ + NADH + 3-hydroxybenzaldehyde  (cytoplasm)
   Genes: AAD15

12901. Putative aryl-alcohol dehydrogenase AAD3 (EC 1.1.1.-) (r_4176_5_rvs)
   H+ + NADH + 3-hydroxybenzaldehyde -> NAD + 3-hydroxybenzyl alcohol  (cytoplasm)
   Genes: AAD15

12902. Putative aryl-alcohol dehydrogenase AAD3 (EC 1.1.1.-) (r_4176_6_fwd)
   NAD + 3-hydroxybenzyl alcohol -> H+ + NADH + 3-hydroxybenzaldehyde  (cytoplasm)
   Genes: YPL088W

12903. Putative aryl-alcohol dehydrogenase AAD3 (EC 1.1.1.-) (r_4176_6_rvs)
   H+ + NADH + 3-hydroxybenzaldehyde -> NAD + 3-hydroxybenzyl alcohol  (cytoplasm)
   Genes: YPL088W

12904. Putative aryl-alcohol dehydrogenase AAD3 (EC 1.1.1.-) (r_4177_1_fwd)
   NAD + 3-methylbenzyl alcohol -> H+ + NADH + 3-methylbenzaldehyde  (cytoplasm)
   Genes: AAD3

12905. Putative aryl-alcohol dehydrogenase AAD3 (EC 1.1.1.-) (r_4177_1_rvs)
   H+ + NADH + 3-methylbenzaldehyde -> NAD + 3-methylbenzyl alcohol  (cytoplasm)
   Genes: AAD3

12906. Putative aryl-alcohol dehydrogenase AAD3 (EC 1.1.1.-) (r_4177_2_fwd)
   NAD + 3-methylbenzyl alcohol -> H+ + NADH + 3-methylbenzaldehyde  (cytoplasm)
   Genes: AAD4

12907. Putative aryl-alcohol dehydrogenase AAD3 (EC 1.1.1.-) (r_4177_2_rvs)
   H+ + NADH + 3-methylbenzaldehyde -> NAD + 3-methylbenzyl alcohol  (cytoplasm)
   Genes: AAD4

12908. Putative aryl-alcohol dehydrogenase AAD3 (EC 1.1.1.-) (r_4177_3_fwd)
   NAD + 3-methylbenzyl alcohol -> H+ + NADH + 3-methylbenzaldehyde  (cytoplasm)
   Genes: AAD10

12909. Putative aryl-alcohol dehydrogenase AAD3 (EC 1.1.1.-) (r_4177_3_rvs)
   H+ + NADH + 3-methylbenzaldehyde -> NAD + 3-methylbenzyl alcohol  (cytoplasm)
   Genes: AAD10

12910. Putative aryl-alcohol dehydrogenase AAD3 (EC 1.1.1.-) (r_4177_4_fwd)
   NAD + 3-methylbenzyl alcohol -> H+ + NADH + 3-methylbenzaldehyde  (cytoplasm)
   Genes: AAD14

12911. Putative aryl-alcohol dehydrogenase AAD3 (EC 1.1.1.-) (r_4177_4_rvs)
   H+ + NADH + 3-methylbenzaldehyde -> NAD + 3-methylbenzyl alcohol  (cytoplasm)
   Genes: AAD14

12912. Putative aryl-alcohol dehydrogenase AAD3 (EC 1.1.1.-) (r_4177_5_fwd)
   NAD + 3-methylbenzyl alcohol -> H+ + NADH + 3-methylbenzaldehyde  (cytoplasm)
   Genes: AAD15

12913. Putative aryl-alcohol dehydrogenase AAD3 (EC 1.1.1.-) (r_4177_5_rvs)
   H+ + NADH + 3-methylbenzaldehyde -> NAD + 3-methylbenzyl alcohol  (cytoplasm)
   Genes: AAD15

12914. Putative aryl-alcohol dehydrogenase AAD3 (EC 1.1.1.-) (r_4177_6_fwd)
   NAD + 3-methylbenzyl alcohol -> H+ + NADH + 3-methylbenzaldehyde  (cytoplasm)
   Genes: YPL088W

12915. Putative aryl-alcohol dehydrogenase AAD3 (EC 1.1.1.-) (r_4177_6_rvs)
   H+ + NADH + 3-methylbenzaldehyde -> NAD + 3-methylbenzyl alcohol  (cytoplasm)
   Genes: YPL088W

12916. Putative aryl-alcohol dehydrogenase AAD3 (EC 1.1.1.-) (r_4178_1_fwd)
   NAD + 4-isopropylbenzyl alcohol -> H+ + NADH + p-cumic aldehyde  (cytoplasm)
   Genes: AAD3

12917. Putative aryl-alcohol dehydrogenase AAD3 (EC 1.1.1.-) (r_4178_1_rvs)
   H+ + NADH + p-cumic aldehyde -> NAD + 4-isopropylbenzyl alcohol  (cytoplasm)
   Genes: AAD3

12918. Putative aryl-alcohol dehydrogenase AAD3 (EC 1.1.1.-) (r_4178_2_fwd)
   NAD + 4-isopropylbenzyl alcohol -> H+ + NADH + p-cumic aldehyde  (cytoplasm)
   Genes: AAD4

12919. Putative aryl-alcohol dehydrogenase AAD3 (EC 1.1.1.-) (r_4178_2_rvs)
   H+ + NADH + p-cumic aldehyde -> NAD + 4-isopropylbenzyl alcohol  (cytoplasm)
   Genes: AAD4

12920. Putative aryl-alcohol dehydrogenase AAD3 (EC 1.1.1.-) (r_4178_3_fwd)
   NAD + 4-isopropylbenzyl alcohol -> H+ + NADH + p-cumic aldehyde  (cytoplasm)
   Genes: AAD10

12921. Putative aryl-alcohol dehydrogenase AAD3 (EC 1.1.1.-) (r_4178_3_rvs)
   H+ + NADH + p-cumic aldehyde -> NAD + 4-isopropylbenzyl alcohol  (cytoplasm)
   Genes: AAD10

12922. Putative aryl-alcohol dehydrogenase AAD3 (EC 1.1.1.-) (r_4178_4_fwd)
   NAD + 4-isopropylbenzyl alcohol -> H+ + NADH + p-cumic aldehyde  (cytoplasm)
   Genes: AAD14

12923. Putative aryl-alcohol dehydrogenase AAD3 (EC 1.1.1.-) (r_4178_4_rvs)
   H+ + NADH + p-cumic aldehyde -> NAD + 4-isopropylbenzyl alcohol  (cytoplasm)
   Genes: AAD14

12924. Putative aryl-alcohol dehydrogenase AAD3 (EC 1.1.1.-) (r_4178_5_fwd)
   NAD + 4-isopropylbenzyl alcohol -> H+ + NADH + p-cumic aldehyde  (cytoplasm)
   Genes: AAD15

12925. Putative aryl-alcohol dehydrogenase AAD3 (EC 1.1.1.-) (r_4178_5_rvs)
   H+ + NADH + p-cumic aldehyde -> NAD + 4-isopropylbenzyl alcohol  (cytoplasm)
   Genes: AAD15

12926. Putative aryl-alcohol dehydrogenase AAD3 (EC 1.1.1.-) (r_4178_6_fwd)
   NAD + 4-isopropylbenzyl alcohol -> H+ + NADH + p-cumic aldehyde  (cytoplasm)
   Genes: YPL088W

12927. Putative aryl-alcohol dehydrogenase AAD3 (EC 1.1.1.-) (r_4178_6_rvs)
   H+ + NADH + p-cumic aldehyde -> NAD + 4-isopropylbenzyl alcohol  (cytoplasm)
   Genes: YPL088W

12928. Putative aryl-alcohol dehydrogenase AAD3 (EC 1.1.1.-) (r_4179_1_fwd)
   NAD + 4-methylbenzyl alcohol -> H+ + NADH + 4-methylbenzaldehyde  (cytoplasm)
   Genes: AAD3

12929. Putative aryl-alcohol dehydrogenase AAD3 (EC 1.1.1.-) (r_4179_1_rvs)
   H+ + NADH + 4-methylbenzaldehyde -> NAD + 4-methylbenzyl alcohol  (cytoplasm)
   Genes: AAD3

12930. Putative aryl-alcohol dehydrogenase AAD3 (EC 1.1.1.-) (r_4179_2_fwd)
   NAD + 4-methylbenzyl alcohol -> H+ + NADH + 4-methylbenzaldehyde  (cytoplasm)
   Genes: AAD4

12931. Putative aryl-alcohol dehydrogenase AAD3 (EC 1.1.1.-) (r_4179_2_rvs)
   H+ + NADH + 4-methylbenzaldehyde -> NAD + 4-methylbenzyl alcohol  (cytoplasm)
   Genes: AAD4

12932. Putative aryl-alcohol dehydrogenase AAD3 (EC 1.1.1.-) (r_4179_3_fwd)
   NAD + 4-methylbenzyl alcohol -> H+ + NADH + 4-methylbenzaldehyde  (cytoplasm)
   Genes: AAD10

12933. Putative aryl-alcohol dehydrogenase AAD3 (EC 1.1.1.-) (r_4179_3_rvs)
   H+ + NADH + 4-methylbenzaldehyde -> NAD + 4-methylbenzyl alcohol  (cytoplasm)
   Genes: AAD10

12934. Putative aryl-alcohol dehydrogenase AAD3 (EC 1.1.1.-) (r_4179_4_fwd)
   NAD + 4-methylbenzyl alcohol -> H+ + NADH + 4-methylbenzaldehyde  (cytoplasm)
   Genes: AAD14

12935. Putative aryl-alcohol dehydrogenase AAD3 (EC 1.1.1.-) (r_4179_4_rvs)
   H+ + NADH + 4-methylbenzaldehyde -> NAD + 4-methylbenzyl alcohol  (cytoplasm)
   Genes: AAD14

12936. Putative aryl-alcohol dehydrogenase AAD3 (EC 1.1.1.-) (r_4179_5_fwd)
   NAD + 4-methylbenzyl alcohol -> H+ + NADH + 4-methylbenzaldehyde  (cytoplasm)
   Genes: AAD15

12937. Putative aryl-alcohol dehydrogenase AAD3 (EC 1.1.1.-) (r_4179_5_rvs)
   H+ + NADH + 4-methylbenzaldehyde -> NAD + 4-methylbenzyl alcohol  (cytoplasm)
   Genes: AAD15

12938. Putative aryl-alcohol dehydrogenase AAD3 (EC 1.1.1.-) (r_4179_6_fwd)
   NAD + 4-methylbenzyl alcohol -> H+ + NADH + 4-methylbenzaldehyde  (cytoplasm)
   Genes: YPL088W

12939. Putative aryl-alcohol dehydrogenase AAD3 (EC 1.1.1.-) (r_4179_6_rvs)
   H+ + NADH + 4-methylbenzaldehyde -> NAD + 4-methylbenzyl alcohol  (cytoplasm)
   Genes: YPL088W

12940. Benzyl alcohol:NAD+ oxidoreductase (r_4180_1_fwd)
   NAD + benzyl alcohol -> H+ + NADH + benzaldehyde  (cytoplasm)
   Genes: AAD3

12941. Benzyl alcohol:NAD+ oxidoreductase (r_4180_1_rvs)
   H+ + NADH + benzaldehyde -> NAD + benzyl alcohol  (cytoplasm)
   Genes: AAD3

12942. Benzyl alcohol:NAD+ oxidoreductase (r_4180_2_fwd)
   NAD + benzyl alcohol -> H+ + NADH + benzaldehyde  (cytoplasm)
   Genes: AAD4

12943. Benzyl alcohol:NAD+ oxidoreductase (r_4180_2_rvs)
   H+ + NADH + benzaldehyde -> NAD + benzyl alcohol  (cytoplasm)
   Genes: AAD4

12944. Benzyl alcohol:NAD+ oxidoreductase (r_4180_3_fwd)
   NAD + benzyl alcohol -> H+ + NADH + benzaldehyde  (cytoplasm)
   Genes: AAD10

12945. Benzyl alcohol:NAD+ oxidoreductase (r_4180_3_rvs)
   H+ + NADH + benzaldehyde -> NAD + benzyl alcohol  (cytoplasm)
   Genes: AAD10

12946. Benzyl alcohol:NAD+ oxidoreductase (r_4180_4_fwd)
   NAD + benzyl alcohol -> H+ + NADH + benzaldehyde  (cytoplasm)
   Genes: AAD14

12947. Benzyl alcohol:NAD+ oxidoreductase (r_4180_4_rvs)
   H+ + NADH + benzaldehyde -> NAD + benzyl alcohol  (cytoplasm)
   Genes: AAD14

12948. Benzyl alcohol:NAD+ oxidoreductase (r_4180_5_fwd)
   NAD + benzyl alcohol -> H+ + NADH + benzaldehyde  (cytoplasm)
   Genes: AAD15

12949. Benzyl alcohol:NAD+ oxidoreductase (r_4180_5_rvs)
   H+ + NADH + benzaldehyde -> NAD + benzyl alcohol  (cytoplasm)
   Genes: AAD15

12950. Benzyl alcohol:NAD+ oxidoreductase (r_4180_6_fwd)
   NAD + benzyl alcohol -> H+ + NADH + benzaldehyde  (cytoplasm)
   Genes: YPL088W

12951. Benzyl alcohol:NAD+ oxidoreductase (r_4180_6_rvs)
   H+ + NADH + benzaldehyde -> NAD + benzyl alcohol  (cytoplasm)
   Genes: YPL088W

12952. 4a-hydroxytetrahydrobiopterin hydro-lyase (r_4189_fwd)
   4a-Hydroxytetrahydrobiopterin -> H2O + Dihydrobiopterin  (mitochondrion)
   Genes: MCO14

12953. 4a-hydroxytetrahydrobiopterin hydro-lyase (r_4189_rvs)
   H2O + Dihydrobiopterin -> 4a-Hydroxytetrahydrobiopterin  (mitochondrion)
   Genes: MCO14

12954. 2-Deoxy-D-glucose 6-phosphate phosphohydrolase (r_4191_1_fwd)
   H2O + 2-deoxy-D-glucose 6-phosphate -> phosphate + 2-deoxy-D-glucose  (cytoplasm)
   Genes: DOG2

12955. 2-Deoxy-D-glucose 6-phosphate phosphohydrolase (r_4191_1_rvs)
   phosphate + 2-deoxy-D-glucose -> H2O + 2-deoxy-D-glucose 6-phosphate  (cytoplasm)
   Genes: DOG2

12956. 2-Deoxy-D-glucose 6-phosphate phosphohydrolase (r_4191_2_fwd)
   H2O + 2-deoxy-D-glucose 6-phosphate -> phosphate + 2-deoxy-D-glucose  (cytoplasm)
   Genes: DOG1

12957. 2-Deoxy-D-glucose 6-phosphate phosphohydrolase (r_4191_2_rvs)
   phosphate + 2-deoxy-D-glucose -> H2O + 2-deoxy-D-glucose 6-phosphate  (cytoplasm)
   Genes: DOG1

12958. S-Adenosyl-L-methionine:histone-L-lysine N6-methyltransferase (r_4193_1_fwd)
   S-adenosyl-L-methionine + L-lysine-[histone] -> H+ + S-adenosyl-L-homocysteine + N6-methyl-L-lysine-[histone]  (nucleus)
   Genes: SET1

12959. S-Adenosyl-L-methionine:histone-L-lysine N6-methyltransferase (r_4193_1_rvs)
   H+ + S-adenosyl-L-homocysteine + N6-methyl-L-lysine-[histone] -> S-adenosyl-L-methionine + L-lysine-[histone]  (nucleus)
   Genes: SET1

12960. S-Adenosyl-L-methionine:histone-L-lysine N6-methyltransferase (r_4193_2_fwd)
   S-adenosyl-L-methionine + L-lysine-[histone] -> H+ + S-adenosyl-L-homocysteine + N6-methyl-L-lysine-[histone]  (nucleus)
   Genes: DOT1

12961. S-Adenosyl-L-methionine:histone-L-lysine N6-methyltransferase (r_4193_2_rvs)
   H+ + S-adenosyl-L-homocysteine + N6-methyl-L-lysine-[histone] -> S-adenosyl-L-methionine + L-lysine-[histone]  (nucleus)
   Genes: DOT1

12962. S-Adenosyl-L-methionine:histone-L-lysine N6-methyltransferase (r_4193_3_fwd)
   S-adenosyl-L-methionine + L-lysine-[histone] -> H+ + S-adenosyl-L-homocysteine + N6-methyl-L-lysine-[histone]  (nucleus)
   Genes: SET2

12963. S-Adenosyl-L-methionine:histone-L-lysine N6-methyltransferase (r_4193_3_rvs)
   H+ + S-adenosyl-L-homocysteine + N6-methyl-L-lysine-[histone] -> S-adenosyl-L-methionine + L-lysine-[histone]  (nucleus)
   Genes: SET2

12964. NADH:ferricytochrome-b5 oxidoreductase (r_4196_1_fwd)
   NADH + 2 Ferricytochrome b5 -> H+ + NAD + 2 Ferrocytochrome b5  (endoplasmic reticulum)
   Genes: CBR1

12965. NADH:ferricytochrome-b5 oxidoreductase (r_4196_1_rvs)
   H+ + NAD + 2 Ferrocytochrome b5 -> NADH + 2 Ferricytochrome b5  (endoplasmic reticulum)
   Genes: CBR1

12966. NADH:ferricytochrome-b5 oxidoreductase (r_4196_2_fwd)
   NADH + 2 Ferricytochrome b5 -> H+ + NAD + 2 Ferrocytochrome b5  (endoplasmic reticulum)
   Genes: PGA3

12967. NADH:ferricytochrome-b5 oxidoreductase (r_4196_2_rvs)
   H+ + NAD + 2 Ferrocytochrome b5 -> NADH + 2 Ferricytochrome b5  (endoplasmic reticulum)
   Genes: PGA3

12968. NADH-cytochrome b5 reductase 1 (EC 1.6.2.2) (Microsomal cytochrome b reductase) (P35) (r_4197_1_fwd)
   NADH + 2 Ferricytochrome b5 -> H+ + NAD + 2 Ferrocytochrome b5  (mitochondrion)
   Genes: CBR1

12969. NADH-cytochrome b5 reductase 1 (EC 1.6.2.2) (Microsomal cytochrome b reductase) (P35) (r_4197_1_rvs)
   H+ + NAD + 2 Ferrocytochrome b5 -> NADH + 2 Ferricytochrome b5  (mitochondrion)
   Genes: CBR1

12970. NADH-cytochrome b5 reductase 1 (EC 1.6.2.2) (Microsomal cytochrome b reductase) (P35) (r_4197_2_fwd)
   NADH + 2 Ferricytochrome b5 -> H+ + NAD + 2 Ferrocytochrome b5  (mitochondrion)
   Genes: MCR1

12971. NADH-cytochrome b5 reductase 1 (EC 1.6.2.2) (Microsomal cytochrome b reductase) (P35) (r_4197_2_rvs)
   H+ + NAD + 2 Ferrocytochrome b5 -> NADH + 2 Ferricytochrome b5  (mitochondrion)
   Genes: MCR1

12972. NADH-cytochrome b5 reductase 1 (EC 1.6.2.2) (Microsomal cytochrome b reductase) (P35) (r_4197_3_fwd)
   NADH + 2 Ferricytochrome b5 -> H+ + NAD + 2 Ferrocytochrome b5  (mitochondrion)
   Genes: PGA3

12973. NADH-cytochrome b5 reductase 1 (EC 1.6.2.2) (Microsomal cytochrome b reductase) (P35) (r_4197_3_rvs)
   H+ + NAD + 2 Ferrocytochrome b5 -> NADH + 2 Ferricytochrome b5  (mitochondrion)
   Genes: PGA3